A KEGG organism pathway
Organism: Heyndrickxia coagulans 2-6 (Prokaryotes > Bacteria > Bacilli > Heyndrickxia)
Projected from a reference pathway through KEGG orthologs, so not all of it need apply to this organism.

Reactions
2-Hydroxymuconate <=> gamma-Oxalocrotonate (R03966, EC 5.3.2.6). Catalysed by 4-oxalocrotonate tautomerase: BCO26_2844.
2-Hydroxy-2,4-pentadienoate => 4-Hydroxy-2-oxopentanoate. 2-Hydroxy-2,4-pentadienoate + H2O <=> 4-Hydroxy-2-oxopentanoate (R02601, EC 4.2.1.80). Catalysed by 2-keto-4-pentenoate hydratase: BCO26_0917.
Acetaldehyde => Acetyl-CoA. Acetaldehyde + CoA + NAD+ <=> Acetyl-CoA + NADH + H+ (R00228, EC 1.2.1.10). Catalysed by acetaldehyde dehydrogenase / alcohol dehydrogenase: BCO26_0567.
2-Hydroxy-5-methyl-cis,cis-muconate <=> 2-Oxo-5-methyl-cis-muconate (R05389, EC 5.3.2.6). Catalysed by 4-oxalocrotonate tautomerase: BCO26_2844.
1-Hydroxymethylnaphthalene => 1-Naphthaldehyde. 1-Hydroxymethylnaphthalene + NAD+ <=> 1-Naphthaldehyde + NADH + H+ (R06917, EC 1.1.1.1). Catalysed by S-(hydroxymethyl)glutathione dehydrogenase / alcohol dehydrogenase: BCO26_0370, adhB (BCO26_1901); acetaldehyde dehydrogenase / alcohol dehydrogenase: BCO26_0567; alcohol dehydrogenase, propanol-preferring: BCO26_2625.
(2-Naphthyl)methanol => 2-Naphthaldehyde. (2-Naphthyl)methanol + NAD+ <=> 2-Naphthaldehyde + NADH + H+ (R06927, EC 1.1.1.1). Catalysed by S-(hydroxymethyl)glutathione dehydrogenase / alcohol dehydrogenase: BCO26_0370, adhB; acetaldehyde dehydrogenase / alcohol dehydrogenase: BCO26_0567; alcohol dehydrogenase, propanol-preferring: BCO26_2625.

The pathway described above: Degradation of aromatic compounds - Heyndrickxia coagulans 2-6
KEGG pathway bck01220
Class: Pathway map
